One subsystem of Mycobacterium tuberculosis H37Rv SEED model (ModelSEED/ProjectNotebooks), a genome-scale metabolic model of Mycobacterium tuberculosis H37Rv: 5 reactions and 3 genes.

- O2 + cis-4-Hydroxy-D-proline => H2O2 + 1-Pyrroline-4-hydroxy-2-carboxylate in the cytosol. cis-4-Hydroxy-D-proline:oxygen oxidoreductase (deaminating) (EC 1.4.3.3), encoded by peg.1907.
- O2 + D-Proline => H2O2 + 1-Pyrroline-2-carboxylate in the cytosol. D-Proline:oxygen oxidoreductase (deaminating) (EC 1.4.3.3), encoded by peg.1907.
- H2O + NAD + L-Glutamate5-semialdehyde <=> NADH + L-Glutamate + 2 H+ in the cytosol. L-Glutamate 5-semialdehyde:NAD+ oxidoreductase (EC 1.5.1.12), encoded by peg.1189.
- FAD + trans-4-Hydroxy-L-proline <=> FADH2 + 3-Hydroxy-L-1-pyrroline-5-carboxylate in the cytosol. trans-4-Hydroxy-L-proline:NAD+ oxidoreductase (EC 1.5.1.12), encoded by peg.1190.
- FAD + L-Proline <=> FADH2 + 1-Pyrroline-5-carboxylate in the cytosol. Proline dehydrogenase (EC 1.5.99.8), encoded by peg.1190.

Genes: peg.1907, peg.1189, peg.1190

Subsystem: Proline, 4-hydroxyproline uptake and utilization